BiGGr 562_13780: Anaplerotic Reactions
Organism: Escherichia coli (genome 562.13780)
7 reactions and 10 genes.
The model file names no subsystems; reactions are grouped by the subsystem or pathway that their identifiers have in BiGG, VMH, KEGG or MetaCyc, so a group may be only a fragment of its pathway.

1. Isocitrate lyase, EC 4.1.3.1
   isocitrate(3-) -> glyoxylate + succinate(2-)  (cytosol)
   Genes: COJAGOOJ_03751

2. malate synthase, EC 2.3.3.9
   acetyl-CoA(4-) + glyoxylate + H2O -> coenzyme A(4-) + hydron + (S)-malate(2-)  (cytosol)
   Genes: COJAGOOJ_03752 or COJAGOOJ_00289

3. malic enzyme (NAD), EC 1.1.1.38, 1.1.1.39
   (S)-malate(2-) + NAD(1-) -> CO2 + NADH(2-) + pyruvate  (cytosol)
   Genes: COJAGOOJ_01927

4. malic enzyme (NADP), EC 1.1.1.40
   (S)-malate(2-) + NADP(3-) -> CO2 + NADPH(4-) + pyruvate  (cytosol)
   Genes: COJAGOOJ_00803

5. inorganic triphosphatase, EC 3.6.1.25
   H2O + triphosphate(4-) -> hydron + phosphate + diphosphate(3-)  (cytosol)
   Genes: COJAGOOJ_00761 or COJAGOOJ_00529 or COJAGOOJ_00220

6. phosphoenolpyruvate carboxykinase, EC 4.1.1.49
   ATP(4-) + oxaloacetate(2-) -> ADP(3-) + CO2 + phosphonatoenolpyruvate  (cytosol)
   Genes: COJAGOOJ_04400

7. phosphoenolpyruvate carboxylase, EC 4.1.1.31
   CO2 + H2O + phosphonatoenolpyruvate -> hydron + oxaloacetate(2-) + phosphate  (cytosol)
   Genes: COJAGOOJ_03810

Genes: COJAGOOJ_04400, COJAGOOJ_01927, COJAGOOJ_03751, COJAGOOJ_03810, COJAGOOJ_03752, COJAGOOJ_00289, COJAGOOJ_00803, COJAGOOJ_00761, COJAGOOJ_00529, COJAGOOJ_00220